Organism: Rattus norvegicus
Category: Metabolic

## Description
A triglyceride (TG, triacylglycerol, TAG, or triacylglyceride) is an ester derived from glycerol and three fatty acids. Triglycerides are the main constituents of body fat in humans and other animals, as well as vegetable fat. They are also present in the blood to enable the bidirectional transference of adipose fat and blood glucose from the liver, and are a major component of human skin oils (Wikipedia). De novo biosynthesis of triglycerides is also known as the phosphatidic acid pathway, and it is mainly associated with the liver and adipose tissue. All membrane-localized enzymes are coloured dark green in the image. First, dihydroxyacetone phosphate (or glycerone phosphate) from glycolysis is used by the cytosolic enzyme glycerol-3-phosphate dehydrogenase [NAD(+)] to synthesize sn-glycerol 3-phosphate. Second, the mitochondrial outer membrane enzyme glycerol-3-phosphate acyltransferase esterifies an acyl-group to the sn-1 position of sn-glycerol 3-phosphate to form 1-acyl-sn-glycerol 3-phosphate (lysophosphatidic acid or LPA). The next three steps are localized to the endoplasmic reticulum membrane. The enzyme 1-acyl-sn-glycerol-3-phosphate acyltransferase converts LPA into phosphatidic acid (1,2-diacyl-sn-glycerol 3-phosphate) by esterifying an acyl-group to the sn-2 position of the glycerol backbone. Next, magnesium-dependent phosphatidate phosphatase catalyzes the conversion of phosphatidic acid into diacylglycerol. Last, the enzyme diacylglycerol O-acyltransferase synthesizes triacylglycerol from diacylglycerol and a fatty acyl-CoA.

## Reactions
1. NADH + Dihydroxyacetone phosphate + Hydrogen Ion => NAD + Glycerol 3-phosphate; catalysed by Glycerol-3-phosphate dehydrogenase [NAD(+)], cytoplasmic (Gpd1l)
2. Isoheneicosanoyl-CoA + Glycerol 3-phosphate => Coenzyme A + LPA(i-21:0/0:0); catalysed by Glycerol-3-phosphate acyltransferase 2, mitochondrial (Gpat2)
3. Transport: LPA(i-21:0/0:0) [Mitochondrial Outer Membrane] => LPA(i-21:0/0:0) [Endoplasmic Reticulum Membrane]
4. Heptadecanoyl-CoA + LPA(i-21:0/0:0) => Coenzyme A + PA(i-21:0/17:0); catalysed by 1-acylglycerol-3-phosphate O-acyltransferase 1
5. Water + PA(i-21:0/17:0) => DG(i-21:0/17:0/0:0) + Phosphate; catalysed by Lipin 2
6. DG(i-21:0/17:0/0:0) + Isododecanoyl-CoA => Coenzyme A + TG(i-21:0/17:0/i-12:0); catalysed by Diacylglycerol O-acyltransferase (Dgat1)

## Linked pathways
Glycolysis via Dihydroxyacetone phosphate

## Proteins
Glycerol-3-phosphate dehydrogenase [NAD(+)] (Gpd1l, D3ZAP9); Glycerol-3-phosphate acyltransferase 2, mitochondrial (Gpat2, D3ZI76); 1-acylglycerol-3-phosphate O-acyltransferase 1; Lipin 2; Diacylglycerol O-acyltransferase 1 (Dgat1, Q9ERM3)

## Metabolites
Coenzyme A; DG(i-21:0/17:0/0:0); Dihydroxyacetone phosphate; Glycerol 3-phosphate; Heptadecanoyl-CoA; Hydrogen Ion; Isododecanoyl-CoA; Isoheneicosanoyl-CoA; LPA(i-21:0/0:0); NAD; NADH; PA(i-21:0/17:0); Phosphate; TG(i-21:0/17:0/i-12:0); Water

Pathway: De Novo Triacylglycerol Biosynthesis TG(i-21:0/17:0/i-12:0) (SMP0107660, PW108701)